EMBL GEMs Nevskia ramosa DSM 11499: Valine, leucine, and isoleucine metabolism
Organism: Nevskia ramosa DSM 11499
20 reactions and 14 genes.
The model file names no subsystems; reactions are grouped by the subsystem or pathway that their identifiers have in BiGG, VMH, KEGG or MetaCyc, so a group may be only a fragment of its pathway.

1. 3-hydroxyisobutyryl-CoA hydrolase, EC 3.1.2.4
   H2O + (S)-3-Hydroxyisobutyryl-CoA → CoA + H+ + 3-Hydroxy-2-methylpropanoate  (cytosol)

2. 3-hydroxyisobutyrate dehydrogenase, EC 1.1.1.35
   NAD+ + 3-Hydroxy-2-methylpropanoate → H+ + NADH + (S)-Methylmalonate semialdehyde  (cytosol)
   Genes: WP_022977593.1

3. Acetolactate synthase, EC 2.2.1.6
   H+ + 2 Pyruvate → (S)-2-Acetolactate + CO2  (cytosol)

4. Ketol-acid reductoisomerase (2,3-dihydroxy-3-methylbutanoate), EC 1.1.1.86
   (R)-2,3-Dihydroxy-3-methylbutanoate + NADP+ ⇌ (S)-2-Acetolactate + H+ + NADPH  (cytosol)
   Genes: WP_028475137.1

5. Acyl CoA dehydrogenase  isobutyryl CoA, EC 1.3.99.2
   O2 + 2 Isobutyryl-CoA → 2 H2O + 2 2-Methylprop-2-enoyl-CoA  (cytosol)
   Genes: WP_022977596.1

6. Dihydroxy-acid dehydratase (2,3-dihydroxy-3-methylbutanoate), EC 4.2.1.9
   (R)-2,3-Dihydroxy-3-methylbutanoate → 3-Methyl-2-oxobutanoate + H2O  (cytosol)
   Genes: WP_022975292.1 or WP_022975997.1 or WP_022978172.1

7. 2-isopropylmalate synthase, EC 2.3.3.13
   3-Methyl-2-oxobutanoate + Acetyl-CoA + H2O → 3-Carboxy-3-hydroxy-4-methylpentanoate + CoA + H+  (cytosol)
   Genes: WP_022975686.1

8. 2-isopropylmalate hydratase, EC 4.2.1.33
   2-Isopropylmaleate + H2O ⇌ 3-Carboxy-3-hydroxy-4-methylpentanoate  (cytosol)
   Genes: WP_022975709.1 and WP_022975710.1

9. Valine dehydrogenase, EC 1.4.1.23, 1.4.1.9
   H2O + NAD+ + L-Valine ⇌ 3-Methyl-2-oxobutanoate + H+ + NADH + Ammonium  (cytosol)
   Genes: WP_022975287.1

10. Valine transaminase, EC 2.6.1.6
   2-Oxoglutarate + L-Valine ⇌ 3-Methyl-2-oxobutanoate + L-Glutamate  (cytosol)
   Genes: WP_022977657.1

11. Isoleucine transaminase, EC 2.6.1.42
   2-Oxoglutarate + L-Isoleucine ⇌ (S)-3-Methyl-2-oxopentanoate + L-Glutamate  (cytosol)
   Genes: WP_022977657.1

12. Leucine transaminase (irreversible), EC 2.6.1.67
   4-Methyl-2-oxopentanoate + L-Glutamate → 2-Oxoglutarate + L-Leucine  (cytosol)
   Genes: WP_022977657.1

13. L leucine dehydrogenase, EC 1.4.1.9
   H2O + L-Leucine + NAD+ ⇌ 4-Methyl-2-oxopentanoate + H+ + NADH + Ammonium  (cytosol)
   Genes: WP_022975287.1

14. 3-isopropylmalate dehydrogenase, EC 1.1.1.85
   3-Carboxy-2-hydroxy-4-methylpentanoate + NAD+ → 3-Carboxy-4-methyl-2-oxopentanoate + H+ + NADH  (cytosol)
   Genes: WP_022975712.1

15. 2-Oxo-4-methyl-3-carboxypentanoate decarboxylation, EC 1.1.1.85
   3-Carboxy-4-methyl-2-oxopentanoate + H+ → 4-Methyl-2-oxopentanoate + CO2  (cytosol)
   Genes: none (spontaneous)

16. 3-isopropylmalate dehydratase, EC 4.2.1.33
   3-Carboxy-2-hydroxy-4-methylpentanoate ⇌ 2-Isopropylmaleate + H2O  (cytosol)
   Genes: WP_022975709.1 and WP_022975710.1

17. L-threonine deaminase, EC 4.3.1.19
   L-Threonine → 2-Oxobutanoate + Ammonium  (cytosol)
   Genes: WP_022975407.1 or WP_028475710.1

18. 2-aceto-2-hydroxybutanoate synthase, EC 2.2.1.6
   2-Oxobutanoate + H+ + Pyruvate → (S)-2-Aceto-2-hydroxybutanoate + CO2  (cytosol)

19. Ketol-acid reductoisomerase (2-Acetolactate), EC 1.1.1.86
   (S)-2-Aceto-2-hydroxybutanoate + H+ + NADPH ⇌ (R)-2,3-Dihydroxy-3-methylpentanoate + NADP+  (cytosol)
   Genes: WP_028475137.1

20. Dihydroxy-acid dehydratase (2,3-dihydroxy-3-methylpentanoate), EC 4.2.1.9
   (R)-2,3-Dihydroxy-3-methylpentanoate → (S)-3-Methyl-2-oxopentanoate + H2O  (cytosol)
   Genes: WP_022975292.1 or WP_022975997.1 or WP_022978172.1